One subsystem of workspaceFinalTests12thSep (franciscozorrilla/Chalmers-iGEM2018), a genome-scale metabolic model of an organism or community that the file does not name: 15 reactions and 18 genes.

reaction | equation | compartment | EC | gene rule | PMID
alcohol dehydrogenase (glycerol, NADP) | D-glyceraldehyde + H+ + NADPH -> glycerol + NADP(+) | system | 1.1.1.-, 1.1.1.21 | KQC41035.1 or KQC42888.1 or KQC43471.1 or KQC44632.1 or KQC45555.1 | -
aldehyde dehydrogenase (2-methylbutanol, NADP) | 2-methylbutanal + H+ + NADPH -> 2-methylbutanol + NADP(+) | system | 1.1.1.-, 1.1.1.2 | KQC41035.1 or KQC42065.1 or KQC44632.1 or KQC45188.1 or KQC45555.1 | -
aldehyde dehydrogenase (2-phenylethanol, NADP) | H+ + NADPH + phenylacetaldehyde -> 2-phenylethanol + NADP(+) | system | 1.1.1.2 | KQC42065.1 or KQC45188.1 | -
aldehyde dehydrogenase (isoamyl alcohol, NADP) | 3-methylbutanal + H+ + NADPH -> isoamylol + NADP(+) | system | 1.1.1.2 | KQC42065.1 or KQC45188.1 | -
aldehyde dehydrogenase (isobutyl alcohol, NADP) | H+ + isobutyraldehyde + NADPH -> isobutanol + NADP(+) | system | 1.1.1.2 | KQC42065.1 or KQC45188.1 | -
arabinose reductase | H+ + L-arabinose + NADPH -> L-arabinitol + NADP(+) | system | 1.1.1.-, 1.1.1.21 | KQC42888.1 or KQC43471.1 | -
D-sorbitol dehydrogenase (D-fructose producing) | D-glucitol + NAD -> D-fructose + H+ + NADH | system | 1.1.1.14 | KQC42193.1 or KQC45183.1 | -
endopolygalacturonase | H2O + pectin -> D-galacturonate | system | 3.2.1.15 | KQC42835.1 | -
L-lactaldehyde:NADP+ 1-oxidoreductase | H+ + methylglyoxal + NADPH -> (S)-lactaldehyde + NADP(+) | system | 1.1.1.-, 1.1.1.21, 1.1.1.265, 1.1.1.283 | KQC41275.1 or KQC42888.1 or KQC43471.1 or KQC43915.1 or KQC44014.1 or KQC44477.1 | -
L-sorbitol dehydrogenase (L-sorbose-producing) | L-glucitol + NAD -> H+ + L-sorbose + NADH | system | 1.1.1.14 | KQC42193.1 or KQC45183.1 | -
ribulose 5-phosphate 3-epimerase | D-ribulose 5-phosphate <-> D-xylulose 5-phosphate | system | 5.1.3.1 | KQC43079.1 | -
UTP-glucose-1-phosphate uridylyltransferase | D-glucose 1-phosphate + H+ + UTP <-> diphosphate + UDP-D-glucose | system | 2.7.7.9 | KQC42663.1 or KQC43584.1 | -
xylose reductase | D-xylose + H+ + NADPH -> NADP(+) + xylitol | system | 1.1.1.-, 1.1.1.21 | KQC42888.1 or KQC43471.1 | -
xylitol dehydrogenase (D-xyulose-forming) | NAD + xylitol -> D-xylulose + H+ + NADH | system | 1.1.1.9 | KQC42193.1 or KQC45183.1 | -
xylulokinase | ATP + D-xylulose -> ADP + D-xylulose 5-phosphate + H+ | system | 2.7.1.17 | KQC43706.1 | -

Subsystem: Pentose and glucuronate interconversions